SRR9274780.asm1 (Gibbons-Lab/2021_microbiome_course_data): Transport, Inner Membrane (part 2 of 2)
Organism: an organism or community that the file does not name
191 reactions and 72 genes.
The model file names no subsystems; reactions are grouped by the subsystem or pathway that their identifiers have in BiGG, VMH, KEGG or MetaCyc, so a group may be only a fragment of its pathway.

- ATP [cytosol] + H2O [cytosol] + 1,2-ditetradecanoyl-sn-glycerol 3-phosphate [cytosol] -> ADP [cytosol] + H+ [cytosol] + 1,2-ditetradecanoyl-sn-glycerol 3-phosphate [periplasm] + Phosphate [cytosol]. Phosphatidate transport via ABC system (n-C14:0, periplasm), encoded by k141_63_183.
- ATP [cytosol] + H2O [cytosol] + 1,2-ditetradec-7-enoyl-sn-glycerol 3-phosphate [cytosol] -> ADP [cytosol] + H+ [cytosol] + 1,2-ditetradec-7-enoyl-sn-glycerol 3-phosphate [periplasm] + Phosphate [cytosol]. Phosphatidate transport via ABC system (n-C14:1, periplasm), encoded by k141_63_183.
- ATP [cytosol] + H2O [cytosol] + 1,2-dihexadecanoyl-sn-glycerol 3-phosphate [cytosol] -> ADP [cytosol] + H+ [cytosol] + 1,2-dihexadecanoyl-sn-glycerol 3-phosphate [periplasm] + Phosphate [cytosol]. Phosphatidate transport via ABC system (n-C16:0, periplasm), encoded by k141_63_183.
- ATP [cytosol] + H2O [cytosol] + 1,2-dihexadec-9-enoyl-sn-glycerol 3-phosphate [cytosol] -> ADP [cytosol] + H+ [cytosol] + 1,2-dihexadec-9-enoyl-sn-glycerol 3-phosphate [periplasm] + Phosphate [cytosol]. Phosphatidate transport via ABC system (n-C16:1, periplasm), encoded by k141_63_183.
- ATP [cytosol] + H2O [cytosol] + 1,2-dioctadecanoyl-sn-glycerol 3-phosphate [cytosol] -> ADP [cytosol] + H+ [cytosol] + 1,2-dioctadecanoyl-sn-glycerol 3-phosphate [periplasm] + Phosphate [cytosol]. Phosphatidate transport via ABC system (n-C18:0, periplasm), encoded by k141_63_183.
- ATP [cytosol] + H2O [cytosol] + 1,2-dioctadec-11-enoyl-sn-glycerol 3-phosphate [cytosol] -> ADP [cytosol] + H+ [cytosol] + 1,2-dioctadec-11-enoyl-sn-glycerol 3-phosphate [periplasm] + Phosphate [cytosol]. Phosphatidate transport via ABC system (n-C18:1, periplasm), encoded by k141_63_183.
- ATP [cytosol] + H2O [cytosol] + Phosphatidylethanolamine (didodecanoyl, n-C12:0) [cytosol] -> ADP [cytosol] + H+ [cytosol] + Phosphatidylethanolamine (didodecanoyl, n-C12:0) [periplasm] + Phosphate [cytosol]. Phosphatidylethanolamine transport via ABC system (n-C12:0, periplasm), encoded by k141_63_183.
- ATP [cytosol] + H2O [cytosol] + Phosphatidylethanolamine (ditetradecanoyl, n-C14:0) [cytosol] -> ADP [cytosol] + H+ [cytosol] + Phosphatidylethanolamine (ditetradecanoyl, n-C14:0) [periplasm] + Phosphate [cytosol]. Phosphatidylethanolamine transport via ABC system (n-C14:0, periplasm), encoded by k141_63_183.
- ATP [cytosol] + H2O [cytosol] + Phosphatidylethanolamine (ditetradec-7-enoyl, n-C14:1) [cytosol] -> ADP [cytosol] + H+ [cytosol] + Phosphatidylethanolamine (ditetradec-7-enoyl, n-C14:1) [periplasm] + Phosphate [cytosol]. Phosphatidylethanolamine transport via ABC system (n-C14:1, periplasm), encoded by k141_63_183.
- ATP [cytosol] + H2O [cytosol] + Phosphatidylethanolamine (dihexadecanoyl, n-C16:0) [cytosol] -> ADP [cytosol] + H+ [cytosol] + Phosphatidylethanolamine (dihexadecanoyl, n-C16:0) [periplasm] + Phosphate [cytosol]. Phosphatidylethanolamine transport via ABC system (n-C16:0, periplasm), encoded by k141_63_183.
- ATP [cytosol] + H2O [cytosol] + Phosphatidylethanolamine (dihexadec-9enoyl, n-C16:1) [cytosol] -> ADP [cytosol] + H+ [cytosol] + Phosphatidylethanolamine (dihexadec-9enoyl, n-C16:1) [periplasm] + Phosphate [cytosol]. Phosphatidylethanolamine transport via ABC system (n-C16:1, periplasm), encoded by k141_63_183.
- ATP [cytosol] + H2O [cytosol] + Phosphatidylethanolamine (dioctadecanoyl, n-C18:0) [cytosol] -> ADP [cytosol] + H+ [cytosol] + Phosphatidylethanolamine (dioctadecanoyl, n-C18:0) [periplasm] + Phosphate [cytosol]. Phosphatidylethanolamine transport via ABC system (n-C18:0, periplasm), encoded by k141_63_183.
- ATP [cytosol] + H2O [cytosol] + Phosphatidylethanolamine (dioctadec-11-enoyl, n-C18:1) [cytosol] -> ADP [cytosol] + H+ [cytosol] + Phosphatidylethanolamine (dioctadec-11-enoyl, n-C18:1) [periplasm] + Phosphate [cytosol]. Phosphatidylethanolamine transport via ABC system (n-C18:1, periplasm), encoded by k141_63_183.
- ATP [cytosol] + H2O [cytosol] + Phosphatidylglycerol (didodecanoyl, n-C12:0) [cytosol] -> ADP [cytosol] + H+ [cytosol] + Phosphatidylglycerol (didodecanoyl, n-C12:0) [periplasm] + Phosphate [cytosol]. Phosphatidylglycerol transport via ABC system (n-C12:0, periplasm), encoded by k141_63_183.
- ATP [cytosol] + H2O [cytosol] + Phosphatidylglycerol (ditetradecanoyl, n-C14:0) [cytosol] -> ADP [cytosol] + H+ [cytosol] + Phosphatidylglycerol (ditetradecanoyl, n-C14:0) [periplasm] + Phosphate [cytosol]. Phosphatidylglycerol transport via ABC system (n-C14:0, periplasm), encoded by k141_63_183.
- ATP [cytosol] + H2O [cytosol] + Phosphatidylglycerol (ditetradec-7-enoyl, n-C14:1) [cytosol] -> ADP [cytosol] + H+ [cytosol] + Phosphatidylglycerol (ditetradec-7-enoyl, n-C14:1) [periplasm] + Phosphate [cytosol]. Phosphatidylglycerol transport via ABC system (n-C14:1, periplasm), encoded by k141_63_183.
- ATP [cytosol] + H2O [cytosol] + Phosphatidylglycerol (dihexadecanoyl, n-C16:0) [cytosol] -> ADP [cytosol] + H+ [cytosol] + Phosphatidylglycerol (dihexadecanoyl, n-C16:0) [periplasm] + Phosphate [cytosol]. Phosphatidylglycerol transport via ABC system (n-C16:0, periplasm), encoded by k141_63_183.
- ATP [cytosol] + H2O [cytosol] + Phosphatidylglycerol (dihexadec-9-enoyl, n-C16:1) [cytosol] -> ADP [cytosol] + H+ [cytosol] + Phosphatidylglycerol (dihexadec-9-enoyl, n-C16:1) [periplasm] + Phosphate [cytosol]. Phosphatidylglycerol transport via ABC system (n-C16:1, periplasm), encoded by k141_63_183.
- ATP [cytosol] + H2O [cytosol] + Phosphatidylglycerol (dioctadecanoyl, n-C18:0) [cytosol] -> ADP [cytosol] + H+ [cytosol] + Phosphatidylglycerol (dioctadecanoyl, n-C18:0) [periplasm] + Phosphate [cytosol]. Phosphatidylglycerol transport via ABC system (n-C18:0, periplasm), encoded by k141_63_183.
- ATP [cytosol] + H2O [cytosol] + Phosphatidylglycerol (dioctadec-11-enoyl, n-C18:1) [cytosol] -> ADP [cytosol] + H+ [cytosol] + Phosphatidylglycerol (dioctadec-11-enoyl, n-C18:1) [periplasm] + Phosphate [cytosol]. Phosphatidylglycerol transport via ABC system (n-C18:1, periplasm), encoded by k141_63_183.
- ATP [cytosol] + H2O [cytosol] + Phosphatidylglycerophosphate (dioctadecanoyl, n-C18:0) [cytosol] -> ADP [cytosol] + H+ [cytosol] + Phosphatidylglycerophosphate (dioctadecanoyl, n-C18:0) [periplasm] + Phosphate [cytosol]. Phosphatidylglycerophosphate transport via ABC system (n-C18:0, periplasm), encoded by k141_63_183.
- ATP [cytosol] + H2O [cytosol] + Phosphatidylglycerophosphate (dioctadec-11-enoyl, n-C18:1) [cytosol] -> ADP [cytosol] + H+ [cytosol] + Phosphatidylglycerophosphate (dioctadec-11-enoyl, n-C18:1) [periplasm] + Phosphate [cytosol]. Phosphatidylglycerophosphate transport via ABC system (n-C18:1, periplasm), encoded by k141_63_183.
- 3 Sodium [periplasm] + Phosphate [periplasm] -> 3 Sodium [cytosol] + Phosphate [cytosol]. Phosphate transport in via three Na+ symporter (periplasm), encoded by k141_75_7.
- H2O [cytosol] + Diphosphate [cytosol] -> H+ [periplasm] + 2 Phosphate [cytosol]. Inorganic diphosphatase (one proton translocation) (periplasm) (EC 3.6.1.1), encoded by k141_74_90.
- Sodium [periplasm] + Propionate (n-C3:0) [periplasm] -> Sodium [cytosol] + Propionate (n-C3:0) [cytosol]. Na+/Propionate symporter (periplasm), no gene assigned.
- H+ [periplasm] + 1-Propanol [periplasm] -> H+ [cytosol] + 1-Propanol [cytosol]. Propanol transport in via proton symport (periplasm), no gene assigned.
- ATP [cytosol] + H2O [cytosol] + L-Prolinylglycine [periplasm] -> ADP [cytosol] + H+ [cytosol] + Phosphate [cytosol] + L-Prolinylglycine [cytosol]. L-Prolinylglycine (Pro-Gly) transport via ABC system (periplasm), no gene assigned.
- ATP [cytosol] + H2O [cytosol] + L-Proline [periplasm] -> ADP [cytosol] + H+ [cytosol] + Phosphate [cytosol] + L-Proline [cytosol]. L-proline transport via ABC system (periplasm), encoded by k141_36_42 or k141_51_6 or k141_51_8 or (k141_36_42 and k141_36_43).
- ATP [cytosol] + H2O [cytosol] + Putrescine [periplasm] -> ADP [cytosol] + H+ [cytosol] + Phosphate [cytosol] + Putrescine [cytosol]. Putrescine transport via ABC system (periplasm) (EC 3.6.3.31), encoded by k141_110_13 or (k141_110_13 and k141_110_15) or (k141_110_15 and k141_19_42) or (k141_110_13 and k141_110_14 and k141_110_15) or (k141_110_14 and k141_110_15 and k141_19_42).
- H+ [periplasm] + Putrescine [periplasm] -> H+ [cytosol] + Putrescine [cytosol]. Putrescine transport in via proton symport, encoded by k141_29_180.
- Sodium [periplasm] + Pyruvate [periplasm] -> Sodium [cytosol] + Pyruvate [cytosol]. Pyruvate transport via sodium symport, no gene assigned.
- P-methyltoluene [periplasm] -> P-methyltoluene [cytosol]. P methyltoluene passive diffusion, no gene assigned.
- ATP [cytosol] + H2O [cytosol] + D-Ribose [periplasm] -> ADP [cytosol] + H+ [cytosol] + Phosphate [cytosol] + D-Ribose [cytosol]. D-ribose transport via ABC system (periplasm) (EC 3.6.3.17), encoded by k141_36_102 or k141_51_78 or k141_77_50 or (k141_36_102 and k141_51_78).
- H+ [periplasm] + L-Rhamnose [periplasm] -> H+ [cytosol] + L-Rhamnose [cytosol]. L-rhamnose transport via proton symport (periplasm), encoded by k141_69_30.
- ATP [cytosol] + H2O [cytosol] + Salmochelin-S4 [cytosol] -> ADP [cytosol] + H+ [cytosol] + Phosphate [cytosol] + Salmochelin-S4 [periplasm]. Salmochelin S4 transport via ABC system periplasm, encoded by k141_63_183.
- ATP [cytosol] + H2O [cytosol] + Sulfite [periplasm] -> ADP [cytosol] + H+ [cytosol] + Phosphate [cytosol] + Sulfite [cytosol]. Sulfite transport via ABC system (periplasm), encoded by k141_80_10 or (k141_110_15 and k141_51_6).
- Sodium [periplasm] + Sulfate [periplasm] -> Sodium [cytosol] + Sulfate [cytosol]. Sulfate transport via sodium symport, encoded by k141_51_26.
- ATP [cytosol] + H2O [cytosol] + Spermidine [periplasm] -> ADP [cytosol] + H+ [cytosol] + Phosphate [cytosol] + Spermidine [cytosol]. Spermidine transport via ABC system (periplasm) (EC 3.6.3.31), encoded by k141_110_13 or (k141_110_13 and k141_110_15) or (k141_110_13 and k141_110_14 and k141_110_15).
- 3 H+ [periplasm] + D-tartrate [periplasm] -> 3 H+ [cytosol] + D-tartrate [cytosol]. D-tartrate transport via proton symport (3 H) (periplasm), encoded by k141_109_171.
- ATP [cytosol] + H2O [cytosol] + Taurine [periplasm] -> ADP [cytosol] + H+ [cytosol] + Phosphate [cytosol] + Taurine [cytosol]. Taurine transport via ABC system (periplasm) (EC 3.6.3.36), encoded by k141_140_5.
- H+ [periplasm] + Thymidine [periplasm] -> H+ [cytosol] + Thymidine [cytosol]. Thymidine transport in via proton symport (periplasm), encoded by k141_140_22.
- ATP [cytosol] + H2O [cytosol] + L-Threonine [periplasm] -> ADP [cytosol] + H+ [cytosol] + Phosphate [cytosol] + L-Threonine [cytosol]. L-threonine transport via ABC system (periplasm), encoded by k141_51_8 or (k141_36_102 and k141_51_8).
- 2 4 6 Trinitrotoluene [periplasm] -> 2 4 6 Trinitrotoluene [cytosol]. Trinitrotoluene transport via diffusion  periplasm to cytosol  irreversible, no gene assigned.
- H+ [periplasm] + Tetracycline [periplasm] -> H+ [cytosol] + Tetracycline [cytosol]. Tetracycline transport, no gene assigned.
- H+ [periplasm] + Urate [periplasm] -> H+ [cytosol] + Urate [cytosol]. Uric acid transporter, encoded by k141_126_68.
- H+ [periplasm] + Uracil [periplasm] -> H+ [cytosol] + Uracil [cytosol]. Uracil transport in via proton symport (periplasm), encoded by k141_126_68.
- H+ [periplasm] + Uridine [periplasm] -> H+ [cytosol] + Uridine [cytosol]. Uridine transport in via proton symport (periplasm), encoded by k141_140_22.
- ATP [cytosol] + H2O [cytosol] + L-Valine [periplasm] -> ADP [cytosol] + H+ [cytosol] + Phosphate [cytosol] + L-Valine [cytosol]. L-valine transport via ABC system (periplasm), encoded by k141_0_19 or k141_51_6 or k141_51_8 or (k141_36_102 and k141_51_8) or (k141_51_8 and k141_83_134).
- H+ [periplasm] + Xanthine [periplasm] -> H+ [cytosol] + Xanthine [cytosol]. Xanthine transport in via proton symport (periplasm), encoded by k141_126_68.
- H+ [periplasm] + Xanthosine [periplasm] -> H+ [cytosol] + Xanthosine [cytosol]. Xanthosine transport via proton symport (periplasm), encoded by k141_140_22.
- ATP [cytosol] + H2O [cytosol] + D-Xylose [periplasm] -> ADP [cytosol] + H+ [cytosol] + Phosphate [cytosol] + D-Xylose [cytosol]. D-xylose transport via ABC system (periplasm), encoded by k141_109_167.
- H+ [periplasm] + D-Xylose [periplasm] -> H+ [cytosol] + D-Xylose [cytosol]. D-xylose transport in via proton symport (periplasm), encoded by k141_31_47 or k141_33_11.
- ATP [cytosol] + H2O [cytosol] + (2R,4S)-2-methyl-2,3,3,4-tetrahydroxytetrahydrofuran [periplasm] -> ADP [cytosol] + H+ [cytosol] + (2R,4S)-2-methyl-2,3,3,4-tetrahydroxytetrahydrofuran [cytosol] + Phosphate [cytosol]. Autoinducer-2 ABC transporter, encoded by k141_36_102.
- (2R,4S)-2-methyl-2,3,3,4-tetrahydroxytetrahydrofuran [cytosol] -> (2R,4S)-2-methyl-2,3,3,4-tetrahydroxytetrahydrofuran [periplasm]. Quorum signal AI-2 exporter, no gene assigned.
- L-Alanine [periplasm] + ATP [cytosol] + H2O [cytosol] -> ADP [cytosol] + L-Alanine [cytosol] + H+ [cytosol] + Phosphate [cytosol]. L-alanine transport via ABC system (periplasm), encoded by k141_51_8 or (k141_36_102 and k141_51_8).
- L-Alanine [cytosol] -> L-Alanine [periplasm]. L-alanine export via facilited diffusion, no gene assigned.
- L-Alanine [periplasm] + Sodium [periplasm] -> L-Alanine [cytosol] + Sodium [cytosol]. L-alanine transport in via sodium symport (periplasm), encoded by k141_0_71.
- 1,5-Diaminopentane [cytosol] + H+ [periplasm] + L-Lysine [periplasm] -> 1,5-Diaminopentane [periplasm] + H+ [cytosol] + L-Lysine [cytosol]. Lysine/Cadaverine antiporter (periplasm), no gene assigned.
- H+ [periplasm] + L-Lysine [cytosol] -> H+ [cytosol] + L-Lysine [periplasm]. L-lysine transport out via proton antiport (cytoplasm to periplasm), encoded by k141_49_96.
- ATP [cytosol] + H2O [cytosol] + L-Lysine [periplasm] -> ADP [cytosol] + H+ [cytosol] + L-Lysine [cytosol] + Phosphate [cytosol]. L-lysine transport via ABC system (periplasm) (EC 3.6.3.21), encoded by k141_140_26 or k141_19_42 or k141_64_79 or k141_83_12.
- Cadmium [cytosol] + H+ [periplasm] + Potassium [periplasm] -> Cadmium [periplasm] + H+ [cytosol] + Potassium [cytosol]. Cadmium (Cd+2) transport out via proton antiport (periplasm), encoded by k141_0_23 or (k141_0_22 and k141_0_23) or (k141_0_23 and k141_63_201) or (k141_0_22 and k141_0_23 and k141_63_201).
- Potassium [cytosol] + Ammonium [periplasm] -> Potassium [periplasm] + Ammonium [cytosol]. Ammonium transport out via K+ antiport (periplasm), encoded by k141_83_166.
- Co2+ [cytosol] + H+ [periplasm] + Potassium [periplasm] -> Co2+ [periplasm] + H+ [cytosol] + Potassium [cytosol]. Cobalt transport out via proton antiporter (periplasm), encoded by k141_0_23 or (k141_0_22 and k141_0_23) or (k141_0_23 and k141_63_201) or (k141_0_22 and k141_0_23 and k141_63_201).
- Fe2+ [cytosol] + H+ [periplasm] + Potassium [periplasm] -> Fe2+ [periplasm] + H+ [cytosol] + Potassium [cytosol]. Iron(II) transport out via antiport (periplasm), encoded by k141_0_23 or (k141_0_22 and k141_0_23) or (k141_0_23 and k141_63_201) or (k141_0_22 and k141_0_23 and k141_63_201).
- Fe2+ [periplasm] + GTP [cytosol] + H2O [cytosol] -> Fe2+ [cytosol] + GDP [cytosol] + H+ [cytosol] + Phosphate [cytosol]. Iron (II) transport via ABC system (GTP) (periplasm), encoded by k141_86_72.
- ATP [cytosol] + H2O [cytosol] + Potassium [periplasm] -> ADP [cytosol] + H+ [periplasm] + Potassium [cytosol] + Phosphate [cytosol]. H+/K+ gastric/non-gastric P-ATPase and ABC ATPase (periplasm) (EC 3.6.3.10, 3.6.3.12), encoded by k141_36_38 and k141_36_39.
- H+ [periplasm] + Potassium [periplasm] + Nickel [cytosol] -> H+ [cytosol] + Potassium [cytosol] + Nickel [periplasm]. Nickel transport out via antiport (periplasm), encoded by k141_0_23 or (k141_0_22 and k141_0_23) or (k141_0_23 and k141_63_201) or (k141_0_22 and k141_0_23 and k141_63_201).
- H+ [periplasm] + Potassium [periplasm] + Zinc [cytosol] -> H+ [cytosol] + Potassium [cytosol] + Zinc [periplasm]. Zinc transport out via antiport (periplasm), encoded by k141_0_23 or (k141_0_22 and k141_0_23) or (k141_0_23 and k141_63_201) or (k141_0_22 and k141_0_23 and k141_63_201).
- ATP [cytosol] + Chromate [periplasm] + H2O [cytosol] -> ADP [cytosol] + Chromate [cytosol] + H+ [cytosol] + Phosphate [cytosol]. Chromate transport via ABC system (periplasm), encoded by k141_80_10 or (k141_110_15 and k141_51_6).
- Chromate [cytosol] + H+ [periplasm] -> Chromate [periplasm] + H+ [cytosol]. Chromate transport out via proton antiport (cytoplasm to periplasm), encoded by k141_121_74.
- ATP [cytosol] + L-Cysteine [cytosol] + H2O [cytosol] -> ADP [cytosol] + L-Cysteine [periplasm] + H+ [cytosol] + Phosphate [cytosol]. L-cysteine export via ABC system (cytoplasm to periplasm) (EC 3.6.3.21), encoded by k141_17_61 or (k141_106_58 and k141_17_61) or (k141_17_61 and k141_63_183).
- ATP [cytosol] + L-Cysteine [periplasm] + H2O [cytosol] -> ADP [cytosol] + L-Cysteine [cytosol] + H+ [cytosol] + Phosphate [cytosol]. L-cysteine uptake via ABC system (periplasm) (EC 3.6.3.21), encoded by k141_51_6 or k141_80_10.
- D Arabinose [periplasm] + H+ [periplasm] -> D Arabinose [cytosol] + H+ [cytosol]. D-arabinose transport via proton symport (periplasm), encoded by k141_31_47.
- D Arabinose [cytosol] + H+ [periplasm] -> D Arabinose [periplasm] + H+ [cytosol]. D-arabinose transport via proton antiport (periplasm), no gene assigned.
- ATP [cytosol] + Glycine betaine [periplasm] + H2O [cytosol] -> ADP [cytosol] + Glycine betaine [cytosol] + H+ [cytosol] + Phosphate [cytosol]. Glycine betaine transport via ABC system (periplasm), encoded by k141_36_42 or (k141_36_42 and k141_36_43) or (k141_36_42 and k141_36_43 and k141_36_44).
- Glycine betaine [cytosol] + H+ [periplasm] -> Glycine betaine [periplasm] + H+ [cytosol]. Glycine betaine transport via proton antiport (periplasm), no gene assigned.
- Glycine [periplasm] + Sodium [periplasm] -> Glycine [cytosol] + Sodium [cytosol]. Glycine transport in via sodium symport (periplasm), encoded by k141_0_71.
- Glycine [cytosol] <-> Glycine [periplasm]. Glycine transport via facillitated diffusion, no gene assigned.
- Guanosine [periplasm] + H+ [periplasm] -> Guanosine [cytosol] + H+ [cytosol]. Guanosine transport in via proton symport (periplasm), encoded by k141_140_22.
- Guanosine [cytosol] + H+ [periplasm] -> Guanosine [periplasm] + H+ [cytosol]. Guanosine transport out via proton antiport (periplasm), no gene assigned.
- H+ [periplasm] + Inosine [periplasm] -> H+ [cytosol] + Inosine [cytosol]. Inosine transport in via proton symport (periplasm), encoded by k141_140_22.
- H+ [periplasm] + Inosine [cytosol] -> H+ [cytosol] + Inosine [periplasm]. Inosine transport out via proton antiport (perisplasm), no gene assigned.
- Manganese [cytosol] -> Manganese [periplasm]. Manganese transport in via permease (no H+), encoded by k141_109_14.
- H+ [periplasm] + Manganese [periplasm] -> H+ [cytosol] + Manganese [cytosol]. Manganese (Mn+2) transport in via proton symport (periplasm), encoded by k141_109_126 or k141_63_217.
- ATP [cytosol] + H2O [cytosol] + Protoheme [periplasm] -> ADP [cytosol] + H+ [cytosol] + Protoheme [cytosol] + Phosphate [cytosol]. Protoheme transport via ABC system  periplasm to cytosol, encoded by k141_109_132 and k141_136_6.
- ATP [cytosol] + H2O [cytosol] + Protoheme [cytosol] -> ADP [cytosol] + H+ [cytosol] + Protoheme [periplasm] + Phosphate [cytosol]. Protoheme transport via ABC system (periplasm) (EC 3.6.3.41), encoded by k141_63_274 or k141_77_4.